A KEGG organism pathway
Organism: Campylobacter coli 76339 (Prokaryotes > Bacteria > Campylobacterota > Campylobacter)
Projected from a reference pathway through KEGG orthologs, so not all of it need apply to this organism.

Interactions and regulation (reference wiring, genes placed by orthology):
Orthophosphate is linked to the complex of BN865_14850c [pstB] + BN865_14860c [pstA] + BN865_14870c [pstC] + BN865_14880c [pstS] (relation type not given).
Tungstate is linked to the complex of BN865_06110 [tupC] + BN865_06100 [tupB] + BN865_06090c [tupA] (relation type not given).
Capsular polysaccharide is linked to the complex of BN865_06910c [kpsM] + BN865_06900c [kpsT] + BN865_06890c [kpsE] (relation type not given).
L-Aspartate/L-Glutamate/L-Glutamine is linked to the complex of BN865_11760 [peb1A] + BN865_11770 [peb1B]/BN865_11780 [peb1B] + BN865_11750 [peb1C] (relation type not given).
Fe3+ is linked to the complex of BN865_02370 [afuC] + BN865_02360 [afuB] + BN865_02350 [afuA] (relation type not given).
Molybdate is linked to the complex of BN865_01250 [modC] + BN865_01240 [modB] + BN865_01220 [modA] (relation type not given).
Lipoprotein is linked to the complex of BN865_09510 [lolD] + BN865_12340c [lolC_E_F] (relation type not given).
L-Arginine/L-Lysine/L-Histidine is linked to the complex of BN865_13710 [artP] + BN865_11950c [artQ] + BN865_11940c [artR] (relation type not given).
Lipopolysaccharide is linked to the complex of BN865_14390c [lptB] + BN865_01120c [lptG] + BN865_12970c [lptF] (relation type not given).
L-Valine/L-Leucine/L-Isoleucine is linked to the complex of BN865_11210 [livF] + BN865_11200 [livG] + BN865_11190 [livM] + BN865_11180 [livH] + BN865_11150 [livK]/BN865_11160 [livK] (relation type not given).
D-Methionine is linked to the complex of BN865_13470 [metN] + BN865_13480 [metI] + BN865_13490 [metQ]/BN865_13500 [metQ]/BN865_13510 [metQ] (relation type not given).
Phospholipid is linked to the complex of BN865_04930c [mlaF] + BN865_04940c [mlaE] + BN865_07650c [mlaC] + BN865_04920c [mlaD] (relation type not given).
Zinc cation is linked to the complex of BN865_02650 [znuC] + BN865_02660 [znuB] + BN865_02640 [znuA]/BN865_12660c [znuA] (relation type not given).

Genes:
BN865_06090c: ABC-type tungstate transport system, periplasmic binding protein [K05772]
BN865_06100: ABC-type tungstate transport system, permease protein [K05773]
BN865_06110: ABC-type tungstate transport system, ATP-binding protein [K06857; EC 7.3.2.6]
BN865_01220: Molybdenum ABC transporter, periplasmic molybdenum-binding protein ModA (TC 3.A.1.8.1) [K02020]
BN865_01240: Molybdenum transport system permease protein ModB (TC 3.A.1.8.1) [K02018]
BN865_01250: Molybdenum transport ATP-binding protein ModC (TC 3.A.1.8.1) [K02017; EC 7.3.2.5]
BN865_02350: Ferric iron ABC transporter, iron-binding protein [K02012]
BN865_02360: Ferric iron ABC transporter, permease protein [K02011]
BN865_02370: Putative iron-uptake ABC transport system ATP-binding protein [K02010; EC 7.2.2.7]
BN865_07650c: Putative periplasmic protein [K07323]
BN865_04920c: Possible ABC transport system periplasmic substrate-binding protein [K02067]
BN865_04940c: Putative ABC transport system permease protein [K02066]
BN865_04930c: Uncharacterized ABC transporter, ATP-binding protein YrbF [K02065]
BN865_14880c: Phosphate ABC transporter, periplasmic phosphate-binding protein PstS (TC 3.A.1.7.1) [K02040]
BN865_14870c: Phosphate transport system permease protein PstC (TC 3.A.1.7.1) [K02037]
BN865_14860c: Phosphate transport system permease protein PstA (TC 3.A.1.7.1) [K02038]
BN865_14850c: Phosphate transport ATP-binding protein PstB (TC 3.A.1.7.1) [K02036; EC 7.3.2.1]
BN865_11760: Major cell-binding factor precursor PebA [K10039]
BN865_11770: Putative ABC-type amino-acid transporter permease protein [K10040]
BN865_11780: Putative ABC-type amino-acid transporter permease protein [K10040]
BN865_11750: Amino-acid ABC transporter ATP-binding protein PebC [K10041; EC 7.4.2.1]
BN865_13710: Histidine-binding protein precursor [K23059]
BN865_11950c: Putative amino acid ABC tansporter permease protein [K17077]
BN865_11940c: Putative glutamine transport ATP-binding protein [K23060; EC 7.4.2.1]
BN865_11150: Branched-chain amino acid ABC transporter, amino acid-binding protein (TC 3.A.1.4.1) [K01999]
BN865_11160: High-affinity leucine-specific transport system, periplasmic binding protein LivK (TC 3.A.1.4.1) [K01999]
BN865_11180: High-affinity branched-chain amino acid transport system permease protein LivH (TC 3.A.1.4.1) [K01997]
BN865_11190: Branched-chain amino acid transport system permease protein LivM (TC 3.A.1.4.1) [K01998]
BN865_11200: Branched-chain amino acid transport ATP-binding protein LivG (TC 3.A.1.4.1) [K01995]
BN865_11210: Branched-chain amino acid transport ATP-binding protein LivF (TC 3.A.1.4.1) [K01996]
BN865_13490: Methionine ABC transporter substrate-binding protein [K02073]
BN865_13500: Methionine ABC transporter substrate-binding protein [K02073]
BN865_13510: Methionine ABC transporter substrate-binding protein [K02073]
BN865_13480: Methionine ABC transporter permease protein [K02072]
BN865_13470: Methionine ABC transporter ATP-binding protein [K02071]
BN865_02640: Zinc ABC transporter, periplasmic-binding protein ZnuA [K09815]
BN865_12660c: Zinc ABC transporter, periplasmic-binding protein ZnuA [K09815]
BN865_02660: Zinc ABC transporter, inner membrane permease protein ZnuB [K09816]
BN865_02650: Zinc ABC transporter, ATP-binding protein ZnuC [K09817; EC 7.2.2.20]
BN865_06890c: Capsular polysaccharide export system inner membrane protein KpsE [K10107]
BN865_06910c: Capsular polysaccharide ABC transporter, permease protein KpsM [K09688]
BN865_06900c: Capsular polysaccharide ABC transporter, ATP-binding protein KpsT [K09689; EC 7.6.2.12]
BN865_12340c: Lipoprotein releasing system transmembrane protein LolC [K09808]
BN865_09510: Putative ABC transporter ATP binding protein [K09810; EC 7.6.2.-]
BN865_12970c: Predicted permease YjgP/YjgQ family [K07091]
BN865_01120c: Permease YjgP/YjgQ [K11720]
BN865_14390c: Lipopolysaccharide ABC transporter, ATP-binding protein LptB [K06861; EC 7.5.2.5]
BN865_15180c: Cell division protein FtsX [K09811]
BN865_15190c: Cell division transporter, ATP-binding protein FtsE (TC 3.A.5.1.1) [K09812]
BN865_13160c: Phospholipid-lipopolysaccharide ABC transporter [K11085; EC 7.5.2.6]
BN865_14940c: Macrolide export ATP-binding/permease protein MacB [K05685; EC 7.6.2.-]
BN865_05570: Putative ABC transporter [K06159]

The pathway described above: ABC transporters - Campylobacter coli 76339
KEGG pathway ccol02010
Class: Environmental Information Processing > Membrane transport

The ATP-binding cassette (ABC) transporters form one of the largest known protein families, and are widespread in bacteria, archaea, and eukaryotes. They couple ATP hydrolysis to active transport of a wide variety of substrates such as ions, sugars, lipids, sterols, peptides, proteins, and drugs. The structure of a prokaryotic ABC transporter usually consists of three components; typically two integral membrane proteins each having six transmembrane segments, two peripheral proteins that bind and hydrolyze ATP, and a periplasmic (or lipoprotein) substrate-binding protein. Many of the genes for the three components form operons as in fact observed in many bacterial and archaeal genomes. On the other hand, in a typical eukaryotic ABC transporter, the membrane spanning protein and the ATP-binding protein are fused, forming a multi-domain protein with the membrane-spanning domain (MSD) and the nucleotide-binding domain (NBD).
